AGORA2 Bacillus cereus Rock3 44, a genome-scale metabolic model of Bacillus cereus Rock3 44: subsystems with one or two reactions

Benzoate degradation
- 2-Hydroxymuconate ⇌ 4-Oxalocrotonate in the cytosol. 4-oxalocrotonate tautomerase (EC 5.3.2.6), encoded by BCERE0022_RS21875 or BCERE0022_RS08605.

Carbon fixation pathways in prokaryotes
- 3-hydroxypropanoyl-CoA(4-) ⇌ Water + acryloyl-CoA(4-) in the cytosol. 3-Hydroxypropionyl-CoA hydro-lyase, encoded by BCERE0022_RS17965.

Aminobenzoate degradation
- 4-nitrophenyl phosphate(2-) + Water → proton + hydrogenphosphate + 4-Hydroxynitrobenzene, p-Nitrophenol in the cytosol. 4-Nitrophenyl phosphate phosphohydrolase (EC 3.1.3.1, 3.1.3.2, 3.1.3.41), encoded by BCERE0022_RS16975 or BCERE0022_RS02945 or BCERE0022_RS26215.
- Benzamide + Water → benzoate + Ammonium in the cytosol. Acylamide aminohydrolase (EC 3.5.1.4), encoded by BCERE0022_RS15750.

Phosphonate and phosphinate metabolism
- (2-Aminoethyl)phosphonate + Pyruvate → L-alanine + Phosphonoacetaldehyde in the cytosol. 2 aminoethylphosphonate pyruvate transaminase (EC 2.6.1.37), encoded by BCERE0022_RS05095.

Heparan sulfate degradation
- Water + Lactulose → D-Fructose + D-Galactose in the cytosol. B-galactosidase (Lactulose), encoded by 526986.3.2489_12.peg.

tRNA Charging
- L-Glutamyl-tRNA(Glu) + proton + Nicotinamide adenine dinucleotide phosphate - reduced → L-Glutamate 1-semialdehyde + Nicotinamide adenine dinucleotide phosphate + tRNA (Glu) in the cytosol. glutamyl-tRNA reductase (EC 1.2.1.70), encoded by BCERE0022_RS17615.
- ATP + L-glutamate + tRNA (Glu) → AMP + L-Glutamyl-tRNA(Glu) + Diphosphate in the cytosol. Glutamyl-tRNA synthetase (EC 6.1.1.17), encoded by BCERE0022_RS00460.

Lipopolysaccharide biosynthesis
- D-Glycero-D-manno-heptose 1,7-bisphosphate + Water → D-Glycero-D-manno-heptose 1-phosphate + hydrogenphosphate in the cytosol. D-glycero-D-manno-heptose 1,7-bisphosphate phosphatase (EC 3.1.3.82, 3.1.3.83), encoded by BCERE0022_RS08840.

Ascorbate and aldarate metabolism
- L-ascorbate + proton ⇌ L-xylo-Hexulonolactone in the cytosol. L-gulono-1,4-lactone oxidase (EC 1.1.3.8), encoded by BCERE0022_RS02910.
- L-gulono-1,4-lactone + O2 → Hydrogen peroxide + L-xylo-Hexulonolactone in the cytosol. L-gulono-1,4-lactone oxidase (EC 1.1.3.8), encoded by BCERE0022_RS02910.

Miscellaneous
- Carbon dioxide + Water ⇌ proton + Bicarbonate in the cytosol. Carboxylic Acid Dissociation (EC 4.2.1.1), encoded by BCERE0022_RS19165.

Biosynthesis of siderophore group nonribosomal peptides
- Water + Isochorismate → 2,3-Dihydro-2,3-dihydroxybenzoate + Pyruvate in the cytosol. isochorismatase (EC 3.3.2.1), encoded by BCERE0022_RS11510 or BCERE0022_RS06545 or BCERE0022_RS10250 or BCERE0022_RS11515 or BCERE0022_RS01390.
- Isochorismate → Pyruvate + Salicylic acid, o-Hydroxybenzoic acid in the cytosol. Isochorismate pyruvate-lyase (salicylate-forming) (EC 4.1.99.-), encoded by BCERE0022_RS26145.

Squalene and cholesterol synthesis
- Isopentenyl diphosphate ⇌ Dimethylallyl diphosphate in the cytosol. Isopentenyl-Diphosphate D-Isomerase (EC 5.3.3.2), encoded by BCERE0022_RS06065.

Nitrogen metabolism
- Nicotinamide adenine dinucleotide - reduced + 2 Nitric oxide + 2 O2 → proton + Nicotinamide adenine dinucleotide + 2 Nitrate in the cytosol. nitric oxide dioxygenase (EC 1.14.12.17), encoded by BCERE0022_RS05975.
- Nicotinamide adenine dinucleotide phosphate - reduced + 2 Nitric oxide + 2 O2 → proton + Nicotinamide adenine dinucleotide phosphate + 2 Nitrate in the cytosol. nitric oxide dioxygenase (EC 1.14.12.17), encoded by BCERE0022_RS05975.

Naphthalene degradation
- 2-Methylnaphthalene + Fumarate → Naphthyl-2-methyl-succinic acid in the cytosol. Spore photoproduct lyase (EC 4.1.99.-), encoded by BCERE0022_RS26145.
- Naphthyl-2-methyl-succinic acid + Succinyl-CoA ⇌ Naphthyl-2-methyl-succinyl-CoA + Succinate in the cytosol. Acetyl-CoA:acetoacetyl-CoA transferase, alpha subunit (EC 2.8.3.8) (EC 2.8.3.-), encoded by BCERE0022_RS09755 and BCERE0022_RS09760.

Aminophosphonate metabolism
- Water + Phosphonoacetaldehyde → Acetaldehyde + hydrogenphosphate in the cytosol. phosphonoacetaldehyde hydrolase (EC 3.11.1.1), encoded by BCERE0022_RS05100.

Oxidative phosphorylation
- Water + Diphosphate → proton + 2 hydrogenphosphate in the cytosol. Inorganic Diphosphatase (EC 3.6.1.1), encoded by BCERE0022_RS10970.

Lipoate metabolism
- ATP + Lipoate ⇌ lipoyl-AMP(1-) + Diphosphate in the cytosol. RE1944 (EC 2.3.1.65), encoded by BCERE0022_RS04325.

Others
- Water + Peptide-L-methionine + Oxidized thioredoxin ⇌ Peptide-L-methionine (R)-S-oxide + Reduced thioredoxin in the cytosol. Peptide-methionine thioredoxin-disulfide S-oxidoreductase, encoded by BCERE0022_RS22005.